Neisseria bacilliformis 914 NLAC 0 29744 674333 (ModelSEED/AGORA2_models): Transport, ABC system
Organism: Neisseria bacilliformis
8 reactions.
The model file names no subsystems; reactions are grouped by the subsystem or pathway that their identifiers have in BiGG, VMH, KEGG or MetaCyc, so a group may be only a fragment of its pathway.

1. L-alanyl-L-glutamate transport via ABC system, periplasmatic
   L-alanyl-L-glutamate [periplasm] + ATP [cytoplasm] + H2O [cytoplasm] → ADP [cytoplasm] + L-alanyl-L-glutamate [cytoplasm] + H+ [cytoplasm] + phosphate [cytoplasm]

2. L-alanyl-L-histidine transport via ABC system, periplasmatic
   L-alanyl-L-histidine [periplasm] + ATP [cytoplasm] + H2O [cytoplasm] → ADP [cytoplasm] + L-alanyl-L-histidine [cytoplasm] + H+ [cytoplasm] + phosphate [cytoplasm]

3. L-alanyl-L-leucine transport via ABC system, periplasmatic
   L-alanyl-L-leucine [periplasm] + ATP [cytoplasm] + H2O [cytoplasm] → ADP [cytoplasm] + L-alanyl-L-leucine [cytoplasm] + H+ [cytoplasm] + phosphate [cytoplasm]

4. L-alanyl-L-threonine transport via ABC system, periplasmatic
   L-alanyl-L-threonine [periplasm] + ATP [cytoplasm] + H2O [cytoplasm] → ADP [cytoplasm] + L-alanyl-L-threonine [cytoplasm] + H+ [cytoplasm] + phosphate [cytoplasm]

5. Glycyl-L-glutamine transport via ABC system, periplasmatic
   ATP [cytoplasm] + Glycyl-L-glutamine [periplasm] + H2O [cytoplasm] → ADP [cytoplasm] + Glycyl-L-glutamine [cytoplasm] + H+ [cytoplasm] + phosphate [cytoplasm]

6. Glycyl-L-glutamate transport via ABC system, periplasmatic
   ATP [cytoplasm] + Glycyl-L-glutamate [periplasm] + H2O [cytoplasm] → ADP [cytoplasm] + Glycyl-L-glutamate [cytoplasm] + H+ [cytoplasm] + phosphate [cytoplasm]

7. Glycyl-L-methionine transport via ABC system, periplasmatic
   ATP [cytoplasm] + Glycyl-L-methionine [periplasm] + H2O [cytoplasm] → ADP [cytoplasm] + Glycyl-L-methionine [cytoplasm] + H+ [cytoplasm] + phosphate [cytoplasm]

8. Glycyl-L-phenylalanine transport via ABC system, periplasmatic
   ATP [cytoplasm] + Glycylphenylalanine [periplasm] + H2O [cytoplasm] → ADP [cytoplasm] + Glycylphenylalanine [cytoplasm] + H+ [cytoplasm] + phosphate [cytoplasm]